Aminoacyl-tRNA biosynthesis - Borreliella afzelii K78
KEGG pathway bafe00970
Organism: Borreliella afzelii K78 (Prokaryotes > Bacteria > Spirochaetota > Borreliella)
The steps and any description are KEGG's general ones. This genome's genes are matched to them by orthology.
Class: Genetic Information Processing > Translation

Reactions:
* L-Tyrosine => L-Tyrosyl-tRNA(Tyr). ATP + L-Tyrosine + tRNA(Tyr) <=> AMP + Diphosphate + L-Tyrosyl-tRNA(Tyr) (R02918, EC 6.1.1.1). Catalysed by tyrosyl-tRNA synthetase: tyrS (BAFK78_362).
* L-Alanine => L-Alanyl-tRNA. ATP + L-Alanine + tRNA(Ala) <=> AMP + Diphosphate + L-Alanyl-tRNA (R03038, EC 6.1.1.7). Catalysed by alanyl-tRNA synthetase: alaS (BAFK78_219).
* L-Arginine => L-Arginyl-tRNA(Arg). ATP + L-Arginine + tRNA(Arg) <=> AMP + Diphosphate + L-Arginyl-tRNA(Arg) (R03646, EC 6.1.1.19). Catalysed by arginyl-tRNA synthetase: argS (BAFK78_596).
* L-Asparagine => L-Asparaginyl-tRNA(Asn). ATP + L-Asparagine + tRNA(Asn) <=> AMP + Diphosphate + L-Asparaginyl-tRNA(Asn) (R03648, EC 6.1.1.22). Catalysed by asparaginyl-tRNA synthetase: asnS (BAFK78_099).
* L-Asparaginyl-tRNA(Asn) => L-Aspartyl-tRNA(Asn). L-Asparaginyl-tRNA(Asn) + L-Glutamate + Orthophosphate + ADP <=> L-Aspartyl-tRNA(Asn) + L-Glutamine + ATP + H2O (R04212, EC 6.3.5.6). Catalysed by aspartyl-tRNA(Asn)/glutamyl-tRNA(Gln) amidotransferase subunit A: gatA (BAFK78_335); aspartyl-tRNA(Asn)/glutamyl-tRNA(Gln) amidotransferase subunit B: gatB (BAFK78_334); aspartyl-tRNA(Asn)/glutamyl-tRNA(Gln) amidotransferase subunit C: gatC (BAFK78_336).
* L-Cysteine => L-Cysteinyl-tRNA(Cys). ATP + L-Cysteine + tRNA(Cys) <=> AMP + Diphosphate + L-Cysteinyl-tRNA(Cys) (R03650, EC 6.1.1.16). Catalysed by cysteinyl-tRNA synthetase: cysS (BAFK78_601).
* Glutaminyl-tRNA => L-Glutamyl-tRNA(Gln). Glutaminyl-tRNA + L-Glutamate + Orthophosphate + ADP <=> L-Glutamyl-tRNA(Gln) + L-Glutamine + ATP + H2O (R03905, EC 6.3.5.7). Catalysed by aspartyl-tRNA(Asn)/glutamyl-tRNA(Gln) amidotransferase subunit A: gatA; aspartyl-tRNA(Asn)/glutamyl-tRNA(Gln) amidotransferase subunit B: gatB; aspartyl-tRNA(Asn)/glutamyl-tRNA(Gln) amidotransferase subunit C: gatC.
* Glycine => Glycyl-tRNA(Gly). ATP + Glycine + tRNA(Gly) <=> AMP + Diphosphate + Glycyl-tRNA(Gly) (R03654, EC 6.1.1.14). Catalysed by glycyl-tRNA synthetase: glyS (BAFK78_363).
* L-Histidine => L-Histidyl-tRNA(His). ATP + L-Histidine + tRNA(His) <=> AMP + Diphosphate + L-Histidyl-tRNA(His) (R03655, EC 6.1.1.21). Catalysed by histidyl-tRNA synthetase: hisS (BAFK78_133).
* L-Isoleucine => L-Isoleucyl-tRNA(Ile). ATP + L-Isoleucine + tRNA(Ile) <=> AMP + Diphosphate + L-Isoleucyl-tRNA(Ile) (R03656, EC 6.1.1.5). Catalysed by isoleucyl-tRNA synthetase: ileS (BAFK78_845).
* L-Leucine => L-Leucyl-tRNA. ATP + L-Leucine + tRNA(Leu) <=> AMP + Diphosphate + L-Leucyl-tRNA (R03657, EC 6.1.1.4). Catalysed by leucyl-tRNA synthetase: leuS (BAFK78_247).
* L-Lysine => L-Lysyl-tRNA. ATP + L-Lysine + tRNA(Lys) <=> AMP + Diphosphate + L-Lysyl-tRNA (R03658, EC 6.1.1.6). Catalysed by lysyl-tRNA synthetase, class I: lysS (BAFK78_668).
* L-Methionine => L-Methionyl-tRNA. ATP + L-Methionine + tRNA(Met) <=> AMP + Diphosphate + L-Methionyl-tRNA (R03659, EC 6.1.1.10). Catalysed by methionyl-tRNA synthetase: metG (BAFK78_589).
* L-Methionyl-tRNA + 10-Formyltetrahydrofolate <=> Tetrahydrofolate + N-Formylmethionyl-tRNA (R03940, EC 2.1.2.9). Catalysed by methionyl-tRNA formyltransferase: fmt (BAFK78_063).
* L-Phenylalanine => L-Phenylalanyl-tRNA(Phe). ATP + L-Phenylalanine + tRNA(Phe) <=> AMP + Diphosphate + L-Phenylalanyl-tRNA(Phe) (R03660, EC 6.1.1.20). Catalysed by phenylalanyl-tRNA synthetase alpha chain: pheS (BAFK78_513); phenylalanyl-tRNA synthetase beta chain: pheT (BAFK78_514).
* L-Proline => L-Prolyl-tRNA(Pro). ATP + L-Proline + tRNA(Pro) <=> AMP + Diphosphate + L-Prolyl-tRNA(Pro) (R03661, EC 6.1.1.15). Catalysed by prolyl-tRNA synthetase: proS (BAFK78_398).
* L-Serine => L-Seryl-tRNA(Ser). ATP + L-Serine + tRNA(Ser) <=> AMP + Diphosphate + L-Seryl-tRNA(Ser) (R03662, EC 6.1.1.11). Catalysed by seryl-tRNA synthetase: serS (BAFK78_223).
* L-Threonine => L-Threonyl-tRNA(Thr). ATP + L-Threonine + tRNA(Thr) <=> AMP + Diphosphate + L-Threonyl-tRNA(Thr) (R03663, EC 6.1.1.3). Catalysed by threonyl-tRNA synthetase: thrS (BAFK78_731).
* L-Tryptophan => L-Tryptophanyl-tRNA(Trp). ATP + L-Tryptophan + tRNA(Trp) <=> AMP + Diphosphate + L-Tryptophanyl-tRNA(Trp) (R03664, EC 6.1.1.2). Catalysed by tryptophanyl-tRNA synthetase: trpS (BAFK78_005).
* L-Valine => L-Valyl-tRNA(Val). ATP + L-Valine + tRNA(Val) <=> AMP + Diphosphate + L-Valyl-tRNA(Val) (R03665, EC 6.1.1.9). Catalysed by valyl-tRNA synthetase: valS (BAFK78_749).
* L-Aspartate => L-Aspartyl-tRNA(Asp). tRNA(Asp) + L-Aspartate + ATP <=> L-Aspartyl-tRNA(Asp) + Diphosphate + AMP (R05577, EC 6.1.1.12). Catalysed by aspartyl-tRNA synthetase: aspS (BAFK78_444).
* L-Glutamate => L-Glutamyl-tRNA(Glu). tRNA(Glu) + L-Glutamate + ATP <=> L-Glutamyl-tRNA(Glu) + Diphosphate + AMP (R05578, EC 6.1.1.17). Catalysed by glutamyl-tRNA synthetase: gltX (BAFK78_364).
* L-Serine => L-Seryl-tRNA(Sec). ATP + L-Serine + tRNA(Sec) <=> AMP + Diphosphate + L-Seryl-tRNA(Sec) (R08218, EC 6.1.1.11). Catalysed by seryl-tRNA synthetase: serS.

Other genes on the map:
* BAFK78_424: tRNA-Ala [K14218]
* BAFK78_612: tRNA-Arg [K14219]
* BAFK78_461: tRNA-Arg [K14219]
* BAFK78_757: tRNA-Arg [K14219]
* BAFK78_633: tRNA-Asn [K14220]
* BAFK78_640: tRNA-Asp [K14221]
* BAFK78_197: tRNA-Cys [K14222]
* BAFK78_799: tRNA-Gln [K14223]
* BAFK78_534: pseudogene [K14224]
* BAFK78_047: tRNA-Gly [K14225]
* BAFK78_614: tRNA-Gly [K14225]
* BAFK78_611: tRNA-His [K14226]
* BAFK78_422: tRNA-Ile [K14227]
* BAFK78_771: tRNA-Leu [K14228]
* BAFK78_613: tRNA-Leu [K14228]
* BAFK78_246: tRNA-Leu [K14228]
* BAFK78_571: tRNA-Leu [K14228]
* BAFK78_536: tRNA-Lys [K14229]
* BAFK78_535: tRNA-Lys [K14229]
* BAFK78_211: tRNA-Met [K14230]
* BAFK78_621: tRNA-Met [K14230]
* BAFK78_627: tRNA-Met [K14230]
* BAFK78_201: tRNA-Phe [K14231]
* BAFK78_202: tRNA-Phe [K14231]
* BAFK78_756: tRNA-Pro [K14232]
* BAFK78_462: tRNA-Ser [K14233]
* BAFK78_458: tRNA-Ser [K14233]
* BAFK78_459: tRNA-Ser [K14233]
* BAFK78_392: tRNA-Thr [K14234]
* BAFK78_717: tRNA-Thr [K14234]
* BAFK78_390: tRNA-Trp [K14235]
* BAFK78_718: tRNA-Tyr [K14236]
* BAFK78_698: tRNA-Val [K14237]
